Phosphatidylcholine Biosynthesis PC(22:0/18:3(6Z,9Z,12Z)) (SMP0150328)

Organism: Bos taurus
Category: Metabolite Pathway / Metabolic
Propagated by homology from SMP0014804

Description:
Phosphatidylcholines (PC) are a class of phospholipids that incorporate a phosphocholine headgroup into a diacylglycerol backbone. They are the most abundant phospholipid in eukaryotic cell membranes and has both structural and signalling roles. In eukaryotes, there exist two phosphatidylcholine biosynthesis pathways: the Kennedy pathway and the methylation pathway. The Kennedy pathway begins with the direct phosphorylation of free choline into phosphocholine followed by conversion into CDP-choline and subsequently phosphatidylcholine. It is the major synthesis route in animals. The methylation pathway involves the 3 successive methylations of phosphatidylethanolamine to form phosphatidylcholine. The first reaction of the Kennedy pathway involves the cytosol-localized enzyme choline/ethanolamine kinase catalyzing the conversion of choline into phosphocholine. Second, choline-phosphate cytidylyltransferase, localized to the endoplasmic reticulum membrane, catalyzes the conversion of phosphocholine to CDP-choline. Last, choline/ethanolaminephosphotransferase catalyzes phosphatidylcholine biosynthesis from CDP-choline. It requires either magnesium or manganese ions as cofactors. A parallel Kennedy pathway forms phosphatidylethanolamine from ethanolamine - the only difference being a different enzyme, ethanolamine-phosphate cytidylyltransferase, catalyzing the second step. Phosphatidylethanolamine is also synthesized from phosphatidylserine in the mitochondrial membrane by phosphatidylserine decarboxylase. Phosphatidylethanolamine funnels into the methylation pathway in which phosphatidylethanolamine N-methyltransferase (PEMT) then catalyzes three sequential N-methylation steps to convert phosphatidylethanolamine to phosphatidylcholine. PEMT uses S-adenosyl-L-methionine as a methyl donor.

Reactions among these elements:
1. Ethanolamine + Adenosine triphosphate => O-Phosphoethanolamine + Adenosine diphosphate + Hydrogen Ion; catalysed by Choline/ethanolamine kinase
2. Cytidine triphosphate + O-Phosphoethanolamine => Pyrophosphate + CDP-ethanolamine; catalysed by Ethanolamine-phosphate cytidylyltransferase (PCYT2)
3. CDP-ethanolamine + DG(22:0/18:3(6Z,9Z,12Z)/0:0) => Cytidine monophosphate + PE(22:0/18:3(6Z,9Z,12Z)); catalysed by Choline/ethanolaminephosphotransferase
4. S-Adenosylmethionine + PE(22:0/18:3(6Z,9Z,12Z)) => S-Adenosylhomocysteine + PE-NMe(22:0/18:3(6Z,9Z,12Z)); catalysed by Phosphatidylethanolamine N-methyltransferase
5. PE-NMe(22:0/18:3(6Z,9Z,12Z)) + S-Adenosylmethionine => PE-NMe2(22:0/18:3(6Z,9Z,12Z)) + S-Adenosylhomocysteine; catalysed by Phosphatidylethanolamine N-methyltransferase
6. S-Adenosylmethionine + PE-NMe2(22:0/18:3(6Z,9Z,12Z)) => S-Adenosylhomocysteine + PC(22:0/18:3(6Z,9Z,12Z)); catalysed by Phosphatidylethanolamine N-methyltransferase
7. Choline + Adenosine triphosphate => Phosphorylcholine + Adenosine diphosphate; catalysed by Choline/ethanolamine kinase
8. Phosphorylcholine + Cytidine triphosphate + Hydrogen Ion => CDP-Choline + Pyrophosphate; catalysed by Choline-phosphate cytidylyltransferase (PCYT2)
9. CDP-Choline + DG(22:0/18:3(6Z,9Z,12Z)/0:0) => Cytidine monophosphate + Hydrogen Ion + PC(22:0/18:3(6Z,9Z,12Z)); catalysed by Choline/ethanolaminephosphotransferase
10. Phosphorylcholine => CDP-Choline; catalysed by Choline-phosphate cytidylyltransferase A (PCYT2)
11. PS(22:0/18:3(6Z,9Z,12Z)) => PE(22:0/18:3(6Z,9Z,12Z)) + Carbon dioxide; catalysed by Phosphatidylserine decarboxylase

Proteins:
Ethanolamine-phosphate cytidylyltransferase (PCYT2, Q5EA75); Phosphatidylethanolamine N-methyltransferase (PEMT, Q7YRH6); Choline-phosphate cytidylyltransferase; Choline/ethanolamine kinase; Choline/EthanolaminePhosphoTransferase

Genes in the diagram:
CHKA, CHPT1, PISD

Metabolites:
Adenosine diphosphate; Adenosine triphosphate; Carbon dioxide; CDP-Choline; CDP-ethanolamine; Choline; Cytidine monophosphate; Cytidine triphosphate; DG(22:0/18:3(6Z,9Z,12Z)/0:0); Ethanolamine; Hydrogen Ion; O-Phosphoethanolamine; PC(22:0/18:3(6Z,9Z,12Z)); PE(22:0/18:3(6Z,9Z,12Z)); PE-NMe(22:0/18:3(6Z,9Z,12Z)); PE-NMe2(22:0/18:3(6Z,9Z,12Z)); Phosphorylcholine; PS(22:0/18:3(6Z,9Z,12Z)); Pyrophosphate; S-Adenosylhomocysteine; S-Adenosylmethionine

References:
PMID 16305752, PMID 19393038, PMID 6859873